Transport, extracellular in Enterococcus faecium E1575
Subsystem of AGORA2 Enterococcus faecium E1575, a genome-scale metabolic model of Enterococcus faecium E1575, version 2.01. It holds 154 reactions and 168 genes.

- 1,2-Diacyl-sn-glycerol (dioctadecanoyl, n-C18:0) [extracellular space] -> 1,2-Diacyl-sn-glycerol (dioctadecanoyl, n-C18:0) [cytosol]. 1,2 diacylglycerol transport (extracellular to cytoplasm, n-C18:0), no gene assigned.
- 1,5-Diaminopentane [cytosol] -> 1,5-Diaminopentane [extracellular space]. 1,5-Diaminopentane (cadaverine) export, no gene assigned.
- 2-Oxobutanoate [extracellular space] + H+ [extracellular space] <-> 2-Oxobutanoate [cytosol] + H+ [cytosol]. 2-Oxobutanoate transport via proton symport, reversible, no gene assigned.
- Acetaldehyde [extracellular space] <-> Acetaldehyde [cytosol]. Acetaldehyde Reversible Transport, no gene assigned.
- N-acetyl-D-glucosamine [extracellular space] + H+ [extracellular space] -> N-acetyl-D-glucosamine [cytosol] + H+ [cytosol]. N-acetylglucosamine transport via proton symport irreversible, no gene assigned.
- N-acetyl-D-glucosamine [extracellular space] + Phosphoenolpyruvate [cytosol] -> N-acetyl-D-glucosamine 6-phosphate(2-) [cytosol] + Pyruvate [cytosol]. N-Acetyl-D-glucosamine transport via PEP:Pyr PTS (EC 2.7.1.69), encoded by OI9_RS06350 and OI9_RS16385 and OI9_RS16385 and unknown gene.
- (R)-Acetoin [extracellular space] <-> (R)-Acetoin [cytosol]. R acetoin diffusion, no gene assigned.
- Acetate [extracellular space] <-> Acetate [cytosol]. acetate transporter, no gene assigned.
- Adenosine [extracellular space] + H+ [extracellular space] <-> Adenosine [cytosol] + H+ [cytosol]. Adenosine Transport Cnt3, no gene assigned.
- Adenosylcobalamin [extracellular space] + ATP [cytosol] + H2O [cytosol] -> Adenosylcobalamin [cytosol] + ADP [cytosol] + H+ [cytosol] + phosphate [cytosol]. Adenosylcobalamin transport via ABC system, encoded by 1138898.3.630_58.peg.
- L-alanyl-L-aspartate [extracellular space] + ATP [cytosol] + H2O [cytosol] -> ADP [cytosol] + L-alanyl-L-aspartate [cytosol] + H+ [cytosol] + phosphate [cytosol]. L-alanyl-L-aspartate transport via ABC system, encoded by (OI9_RS18650 or OI9_RS14075) or (OI9_RS18640 or OI9_RS14085) or (OI9_RS18645 or OI9_RS14070) or (OI9_RS18625 or OI9_RS14090).
- L-alanyl-L-glutamine [extracellular space] + ATP [cytosol] + H2O [cytosol] -> ADP [cytosol] + L-alanyl-L-glutamine [cytosol] + H+ [cytosol] + phosphate [cytosol]. L-alanyl-L-glutamine transport via ABC system, encoded by (OI9_RS18650 or OI9_RS14075) or (OI9_RS14085 or OI9_RS18640) or (OI9_RS14070 or OI9_RS18645) or (OI9_RS18625 or OI9_RS14090).
- L-alanyl-L-glutamate [extracellular space] + ATP [cytosol] + H2O [cytosol] -> ADP [cytosol] + L-alanyl-L-glutamate [cytosol] + H+ [cytosol] + phosphate [cytosol]. L-alanyl-L-glutamate transport via ABC system, encoded by (OI9_RS14075 or OI9_RS18650) or (OI9_RS14085 or OI9_RS18640) or (OI9_RS14070 or OI9_RS18645) or (OI9_RS18625 or OI9_RS14090).
- L-alanylglycine [extracellular space] + ATP [cytosol] + H2O [cytosol] -> ADP [cytosol] + L-alanylglycine [cytosol] + H+ [cytosol] + phosphate [cytosol]. L-alanylglycine transport via ABC system, encoded by (OI9_RS18650 or OI9_RS14075) or (OI9_RS18640 or OI9_RS14085) or (OI9_RS14070 or OI9_RS18645) or (OI9_RS14090 or OI9_RS18625).
- L-alanyl-L-histidine [extracellular space] + ATP [cytosol] + H2O [cytosol] -> ADP [cytosol] + L-alanyl-L-histidine [cytosol] + H+ [cytosol] + phosphate [cytosol]. L-alanyl-L-histidine transport via ABC system, encoded by (OI9_RS18650 or OI9_RS14075) or (OI9_RS18640 or OI9_RS14085) or (OI9_RS18645 or OI9_RS14070) or (OI9_RS14090 or OI9_RS18625).
- L-alanyl-L-leucine [extracellular space] + ATP [cytosol] + H2O [cytosol] -> ADP [cytosol] + L-alanyl-L-leucine [cytosol] + H+ [cytosol] + phosphate [cytosol]. L-alanyl-L-leucine transport via ABC system, encoded by (OI9_RS14075 or OI9_RS18650) or (OI9_RS14085 or OI9_RS18640) or (OI9_RS14070 or OI9_RS18645) or (OI9_RS18625 or OI9_RS14090).
- L-alanine [extracellular space] <-> L-alanine [cytosol]. Transport of Alanine via Pat4, encoded by 1138898.3.1321.peg or 1138898.3.1646.peg.
- L-alanyl-L-threonine [extracellular space] + ATP [cytosol] + H2O [cytosol] -> ADP [cytosol] + L-alanyl-L-threonine [cytosol] + H+ [cytosol] + phosphate [cytosol]. L-alanyl-L-threonine transport via ABC system, encoded by (OI9_RS14075 or OI9_RS18650) or (OI9_RS18640 or OI9_RS14085) or (OI9_RS18645 or OI9_RS14070) or (OI9_RS18625 or OI9_RS14090).
- Arbutin [extracellular space] + Phosphoenolpyruvate [cytosol] -> Arbutin 6-phosphate [cytosol] + Pyruvate [cytosol]. arbutin transport via PEP:Pyr PTS, encoded by (OI9_RS12705 or OI9_RS11580) and (OI9_RS11580 or OI9_RS12705) and OI9_RS06350 and unknown gene and (OI9_RS12705 or OI9_RS11580).
- L-arabinose [extracellular space] + ATP [cytosol] + H2O [cytosol] -> ADP [cytosol] + L-arabinose [cytosol] + H+ [cytosol] + phosphate [cytosol]. L-arabinose transport via ABC system (EC 3.6.3.17), encoded by (OI9_RS18345 and OI9_RS18340 and OI9_RS18350) or OI9_RS18705 or OI9_RS08345 or OI9_RS08350 or OI9_RS08355.
- L-arginine [extracellular space] + H+ [extracellular space] -> L-arginine [cytosol] + H+ [cytosol]. L arginine transport in via proton symport, no gene assigned.
- L-arginine [extracellular space] + Ornithine [cytosol] <-> L-arginine [cytosol] + Ornithine [extracellular space]. Y+Lat2 Utilized Transport, encoded by 1138898.3.1311.peg or 1138898.3.1395.peg or 1138898.3.321.peg.
- Arsenobetaine [extracellular space] + ATP [cytosol] + H2O [cytosol] -> ADP [cytosol] + Arsenobetaine [cytosol] + H+ [cytosol] + phosphate [cytosol]. arsenobetaine transport in via ABC system, encoded by OI9_RS15540 and OI9_RS15545 and OI9_RS15540.
- ATP [cytosol] + Biotin [extracellular space] + H2O [cytosol] -> ADP [cytosol] + Biotin [cytosol] + H+ [cytosol] + phosphate [cytosol]. Biotin transport via ABC system, encoded by 1138898.3.1623_16.peg.
- calcium(2+) [extracellular space] + H+ [cytosol] -> calcium(2+) [cytosol] + H+ [extracellular space]. Calcium transport via proton antiport, irreversible, no gene assigned.
- ATP [cytosol] + Cadmium [cytosol] + H2O [cytosol] -> ADP [cytosol] + Cadmium [extracellular space] + H+ [cytosol] + phosphate [cytosol]. cadmium transport out via ABC system (EC 3.6.3.3, 3.6.3.46), encoded by OI9_RS06210 or OI9_RS08500 or OI9_RS11360 or OI9_RS11335 or OI9_RS11365 or OI9_RS18110.
- Cadmium [cytosol] + H+ [extracellular space] + potassium [extracellular space] <-> Cadmium [extracellular space] + H+ [cytosol] + potassium [cytosol]. cadmium transport out via antiport, reversible, encoded by OI9_RS06445.
- potassium [extracellular space] <-> potassium [cytosol]. potassium transport via uniport reversible (facilitated diffusion), no gene assigned.
- H+ [extracellular space] + potassium [cytosol] -> H+ [cytosol] + potassium [extracellular space]. potassium proton antiporter irreversible, encoded by (OI9_RS12040 or OI9_RS14990) or OI9_RS06465.
- H+ [extracellular space] + potassium [extracellular space] + Zinc [cytosol] <-> H+ [cytosol] + potassium [cytosol] + Zinc [extracellular space]. Zinc transport out via antiport, encoded by OI9_RS06445.
- ATP [cytosol] + H2O [cytosol] + Zinc [extracellular space] -> ADP [cytosol] + H+ [cytosol] + phosphate [cytosol] + Zinc [cytosol]. zinc transport via ABC system (EC 3.6.3.5), encoded by OI9_RS16595 and OI9_RS16590 and OI9_RS16600.
- cellobiose [extracellular space] + Phosphoenolpyruvate [cytosol] -> 6-Phospho-beta-D-glucosyl-(1,4)-D-glucose [cytosol] + Pyruvate [cytosol]. cellobiose transport via PEPPyr PTS, encoded by ((OI9_RS07575 or OI9_RS06680 or OI9_RS07465 or OI9_RS18375 or OI9_RS17385 or OI9_RS17365 or OI9_RS12655) and (OI9_RS06685 or OI9_RS17370 or OI9_RS18385)) or (OI9_RS11770 or OI9_RS06690 or OI9_RS18395 or OI9_RS17375).
- ATP [cytosol] + L-cysteinylglycine [extracellular space] + H2O [cytosol] -> ADP [cytosol] + L-cysteinylglycine [cytosol] + H+ [cytosol] + phosphate [cytosol]. L-cysteinylglycine transport via ABC system, encoded by (OI9_RS18650 or OI9_RS14075) or (OI9_RS18640 or OI9_RS14085) or (OI9_RS14070 or OI9_RS18645) or (OI9_RS18625 or OI9_RS14090).
- ATP [cytosol] + Choline [extracellular space] + H2O [cytosol] -> ADP [cytosol] + Choline [cytosol] + H+ [cytosol] + phosphate [cytosol]. choline transport via ABC system, encoded by OI9_RS14515 and OI9_RS14510 and OI9_RS14505 and OI9_RS14520.
- Choline [extracellular space] + H+ [extracellular space] <-> Choline [cytosol] + H+ [cytosol]. choline transport via proton symport, reversible, encoded by OI9_RS14980.
- ATP [cytosol] + Choline sulfate [extracellular space] + H2O [cytosol] -> ADP [cytosol] + Choline sulfate [cytosol] + H+ [cytosol] + phosphate [cytosol]. Choline ABC transport, encoded by OI9_RS14505 and OI9_RS14515 and OI9_RS14510 and OI9_RS14520.
- CO2 [extracellular space] <-> CO2 [cytosol]. CO2 Transporter via Diffusion, no gene assigned.
- Co2+ [cytosol] <-> Co2+ [extracellular space]. cobalt transport in/out via permease (no H+), encoded by OI9_RS06810.
- ATP [cytosol] + L-Carnitine [extracellular space] + H2O [cytosol] -> ADP [cytosol] + L-Carnitine [cytosol] + H+ [cytosol] + phosphate [cytosol]. L-carnitine transport via ABC system, encoded by OI9_RS14520 and OI9_RS14515 and OI9_RS14510 and OI9_RS14505.
- ATP [cytosol] + crotonobetaine [extracellular space] + H2O [cytosol] -> ADP [cytosol] + crotonobetaine [cytosol] + H+ [cytosol] + phosphate [cytosol]. Crotono-betaine ABC transport, encoded by OI9_RS15540 and OI9_RS15540 and OI9_RS15545.
- D-alanine [extracellular space] + H+ [extracellular space] <-> D-alanine [cytosol] + H+ [cytosol]. D-Alanine Transport via Proton Symport, encoded by OI9_RS14320 or (unknown gene and OI9_RS14320).
- ATP [cytosol] + Gemcitabine [extracellular space] + H2O [cytosol] -> ADP [cytosol] + Gemcitabine [cytosol] + H+ [cytosol] + phosphate [cytosol]. Gemcitabine (2,2-difluorodeoxycytidine) Purine nucleoside ABC transporter, no gene assigned.
- 2,2-Difluorodeoxyuridine [cytosol] -> 2,2-Difluorodeoxyuridine [extracellular space]. 2,2-Difluorodeoxyuridine export, no gene assigned.
- L-dopa [extracellular space] + Dopamine [cytosol] <-> L-dopa [cytosol] + Dopamine [extracellular space]. L-Dopa/Dopamine antiport, encoded by 1138898.3.2216.peg.
- L-dopa [extracellular space] + Dopamine [cytosol] + H+ [cytosol] + Sodium [extracellular space] <-> L-dopa [cytosol] + Dopamine [extracellular space] + H+ [extracellular space] + Sodium [cytosol]. L-Dopa/Dopamine antiport via Na+ and proton, encoded by 1138898.3.2215.peg.
- ATP [cytosol] + 2-deoxy-D-ribose [extracellular space] + H2O [cytosol] -> ADP [cytosol] + 2-deoxy-D-ribose [cytosol] + H+ [cytosol] + phosphate [cytosol]. Deoxyribose transport via ABC system, encoded by unknown genes and OI9_RS16910 and unknown gene.
- H+ [extracellular space] + D-serine [extracellular space] <-> H+ [cytosol] + D-serine [cytosol]. d_Serine transport via proton symport, encoded by OI9_RS14320.
- H+ [extracellular space] + D-lactate [extracellular space] <-> H+ [cytosol] + D-lactate [cytosol]. D-Lactate Transport via Proton Symport, no gene assigned.
- Ethanol [extracellular space] + H+ [extracellular space] <-> Ethanol [cytosol] + H+ [cytosol]. ethanol reversible transport via proton symport, no gene assigned.
- ATP [cytosol] + Fe2+ [extracellular space] + H2O [cytosol] -> ADP [cytosol] + Fe2+ [cytosol] + H+ [cytosol] + phosphate [cytosol]. iron (II) transport via ABC system, encoded by OI9_RS15560.
- ATP [cytosol] + Fe3+ [extracellular space] + H2O [cytosol] -> ADP [cytosol] + Fe3+ [cytosol] + H+ [cytosol] + phosphate [cytosol]. iron (III) transport via ABC system (EC 3.6.3.30), no gene assigned.
- ATP [cytosol] + Ferrichrome [extracellular space] + H2O [cytosol] -> ADP [cytosol] + Ferrichrome [cytosol] + H+ [cytosol] + phosphate [cytosol]. Ferrichrome transport via ABC module, encoded by OI9_RS14140 and OI9_RS14125 and OI9_RS14135.
- Formate [extracellular space] + H+ [extracellular space] <-> Formate [cytosol] + H+ [cytosol]. formate transport in via proton symport, encoded by OI9_RS14225.
- D-Fructose [extracellular space] + Phosphoenolpyruvate [cytosol] -> D-Fructose 1-phosphate [cytosol] + Pyruvate [cytosol]. D-fructose transport via PEP:Pyr PTS, encoded by (OI9_RS07125 or OI9_RS10160 or OI9_RS07130) and (OI9_RS10160 or OI9_RS07125) and OI9_RS06350 and unknown gene and (OI9_RS07125 or OI9_RS10160).
- D-Fructose [extracellular space] <-> D-Fructose [cytosol]. Transport of D-Fructose via Uniport, no gene assigned.
- galactitol [extracellular space] + Phosphoenolpyruvate [cytosol] -> Galactitol 1-phosphate [cytosol] + Pyruvate [cytosol]. Galactitol transport via PEP:Pyr PTS, encoded by unknown genes and OI9_RS06350 and unknown genes.
- ATP [cytosol] + D-Galactose [extracellular space] + H2O [cytosol] -> ADP [cytosol] + D-Galactose [cytosol] + H+ [cytosol] + phosphate [cytosol]. D-galactose transport via ABC system (EC 3.6.3.17), no gene assigned.
- D-Galactose [extracellular space] <-> D-Galactose [cytosol]. Galactose Transport (Uniport), no gene assigned.
- D-Glucosamine [extracellular space] + Phosphoenolpyruvate [cytosol] -> D-Glucosamine 6-phosphate [cytosol] + Pyruvate [cytosol]. D-glucosamine transport via PEP:Pyr PTS, encoded by OI9_RS06350 and unknown gene.
- ATP [cytosol] + gamma-butyrobetaine [extracellular space] + H2O [cytosol] -> ADP [cytosol] + gamma-butyrobetaine [cytosol] + H+ [cytosol] + phosphate [cytosol]. gbbtn[c] ABC transport, encoded by OI9_RS15540 and OI9_RS15545 and OI9_RS15540.
- ATP [cytosol] + D-glucose [extracellular space] + H2O [cytosol] -> ADP [cytosol] + D-glucose [cytosol] + H+ [cytosol] + phosphate [cytosol]. D-glucose transport via ABC system (EC 3.6.3.17), encoded by (OI9_RS18350 and OI9_RS18345 and OI9_RS18340) or OI9_RS18705.
- D-glucose [extracellular space] + Phosphoenolpyruvate [cytosol] -> D-Glucose 6-phosphate [cytosol] + Pyruvate [cytosol]. D-glucose transport via PEP:Pyr PTS, encoded by unknown genes and OI9_RS06350) or ((OI9_RS17530 or OI9_RS17065) and (OI9_RS17530 or OI9_RS17065)).
- ATP [cytosol] + L-glutamine [extracellular space] + H2O [cytosol] -> ADP [cytosol] + L-glutamine [cytosol] + H+ [cytosol] + phosphate [cytosol]. L-glutamine transport via ABC system (EC 3.6.3.21), encoded by unknown gene and OI9_RS10310 and OI9_RS08665.
- 4-Aminobutanoate [cytosol] + L-glutamate [extracellular space] <-> 4-Aminobutanoate [extracellular space] + L-glutamate [cytosol]. 4-aminobutyrate/glutamate antiport, encoded by OI9_RS09505.
- ATP [cytosol] + Glycyl-L-asparagine [extracellular space] + H2O [cytosol] -> ADP [cytosol] + Glycyl-L-asparagine [cytosol] + H+ [cytosol] + phosphate [cytosol]. Glycyl-L-asparagine transport via ABC system, encoded by (OI9_RS14075 or OI9_RS18650) or (OI9_RS14085 or OI9_RS18640) or (OI9_RS14070 or OI9_RS18645) or (OI9_RS14090 or OI9_RS18625).
- ATP [cytosol] + Glycyl-L-aspartate [extracellular space] + H2O [cytosol] -> ADP [cytosol] + Glycyl-L-aspartate [cytosol] + H+ [cytosol] + phosphate [cytosol]. Glycyl-L-aspartate transport via ABC system, encoded by (OI9_RS14075 or OI9_RS18650) or (OI9_RS14085 or OI9_RS18640) or (OI9_RS18645 or OI9_RS14070) or (OI9_RS14090 or OI9_RS18625).
- ATP [cytosol] + glycine betaine [extracellular space] + H2O [cytosol] -> ADP [cytosol] + glycine betaine [cytosol] + H+ [cytosol] + phosphate [cytosol]. Glycine betaine transport via ABC system, encoded by (OI9_RS15540 and OI9_RS15545 and OI9_RS15540) or OI9_RS08065 or OI9_RS08060 or OI9_RS15545.
- ATP [cytosol] + Gly-Cys [extracellular space] + H2O [cytosol] -> ADP [cytosol] + Gly-Cys [cytosol] + H+ [cytosol] + phosphate [cytosol]. Gly-Cys ABC transporter, encoded by (OI9_RS14075 or OI9_RS18650) or (OI9_RS14085 or OI9_RS18640) or (OI9_RS18645 or OI9_RS14070) or (OI9_RS14090 or OI9_RS18625).
- Glycerol [cytosol] <-> Glycerol [extracellular space]. Glycerol Transport via Channel, encoded by OI9_RS17220 or OI9_RS14180.
- ATP [cytosol] + Glycyl-L-glutamine [extracellular space] + H2O [cytosol] -> ADP [cytosol] + Glycyl-L-glutamine [cytosol] + H+ [cytosol] + phosphate [cytosol]. Glycyl-L-glutamine transport via ABC system, encoded by (OI9_RS18650 or OI9_RS14075) or (OI9_RS14085 or OI9_RS18640) or (OI9_RS14070 or OI9_RS18645) or (OI9_RS18625 or OI9_RS14090).
- ATP [cytosol] + Glycyl-L-glutamate [extracellular space] + H2O [cytosol] -> ADP [cytosol] + Glycyl-L-glutamate [cytosol] + H+ [cytosol] + phosphate [cytosol]. Glycyl-L-glutamate transport via ABC system, encoded by (OI9_RS14075 or OI9_RS18650) or (OI9_RS18640 or OI9_RS14085) or (OI9_RS14070 or OI9_RS18645) or (OI9_RS18625 or OI9_RS14090).
- Glycylleucine [extracellular space] + H+ [extracellular space] -> Glycylleucine [cytosol] + H+ [cytosol]. Transport of Glycylleucine by the Apical Pept1 Amino Acid Transporters, encoded by (OI9_RS18650 or OI9_RS14075) or (OI9_RS18640 or OI9_RS14085) or (OI9_RS18645 or OI9_RS14070) or (OI9_RS18625 or OI9_RS14090).
- ATP [cytosol] + Glycyl-L-methionine [extracellular space] + H2O [cytosol] -> ADP [cytosol] + Glycyl-L-methionine [cytosol] + H+ [cytosol] + phosphate [cytosol]. Glycyl-L-methionine transport via ABC system, encoded by (OI9_RS14075 or OI9_RS18650) or (OI9_RS18640 or OI9_RS14085) or (OI9_RS18645 or OI9_RS14070) or (OI9_RS14090 or OI9_RS18625).
- ATP [cytosol] + Glycylphenylalanine [extracellular space] + H2O [cytosol] -> ADP [cytosol] + Glycylphenylalanine [cytosol] + H+ [cytosol] + phosphate [cytosol]. Glycyl-L-phenylalanine transport via ABC system, encoded by (OI9_RS18650 or OI9_RS14075) or (OI9_RS14085 or OI9_RS18640) or (OI9_RS18645 or OI9_RS14070) or (OI9_RS18625 or OI9_RS14090).
- ATP [cytosol] + Glycylproline [extracellular space] + H2O [cytosol] -> ADP [cytosol] + Glycylproline [cytosol] + H+ [cytosol] + phosphate [cytosol]. Glycyl-L-proline transport via ABC system, encoded by (OI9_RS14075 or OI9_RS18650) or (OI9_RS18640 or OI9_RS14085) or (OI9_RS18645 or OI9_RS14070) or (OI9_RS18625 or OI9_RS14090).
- ATP [cytosol] + Glycyl-L-tyrosine [extracellular space] + H2O [cytosol] -> ADP [cytosol] + Glycyl-L-tyrosine [cytosol] + H+ [cytosol] + phosphate [cytosol]. Glycyl-L-tyrosine transport via ABC system, encoded by (OI9_RS14075 or OI9_RS18650) or (OI9_RS14085 or OI9_RS18640) or (OI9_RS18645 or OI9_RS14070) or (OI9_RS18625 or OI9_RS14090).
- Glycine [extracellular space] + H+ [extracellular space] <-> Glycine [cytosol] + H+ [cytosol]. Glycine Reversible Transport via Proton Symport, encoded by 1138898.3.1321_7.peg or 1138898.3.1646_7.peg.
- H2O [extracellular space] <-> H2O [cytosol]. H2O Transport via Diffusion, no gene assigned.
- ATP [cytosol] + H2O [cytosol] + Protoheme [extracellular space] -> ADP [cytosol] + H+ [cytosol] + Protoheme [cytosol] + phosphate [cytosol]. Heme transport via ABC system (EC 3.6.3.41), no gene assigned.
- ATP [cytosol] + H2O [cytosol] + Hg2+ [cytosol] -> ADP [cytosol] + H+ [cytosol] + Hg2+ [extracellular space] + phosphate [cytosol]. Mercury (Hg+2) ABC transporter, encoded by OI9_RS11335 or OI9_RS11365 or OI9_RS18110 or OI9_RS06210 or OI9_RS08500 or OI9_RS11360.
- L-histidine [cytosol] <-> L-histidine [extracellular space]. Transport of L-Histidine by Y+ Transporter, encoded by 1138898.3.1448_16.peg.
- 4-Amino-5-hydroxymethyl-2-methylpyrimidine [extracellular space] + ATP [cytosol] + H2O [cytosol] -> 4-Amino-5-hydroxymethyl-2-methylpyrimidine [cytosol] + ADP [cytosol] + H+ [cytosol] + phosphate [cytosol]. Hydroxymethylpyrimidine transport via ABC, encoded by 1138898.3.619.peg.
- Hypoxanthine [extracellular space] <-> Hypoxanthine [cytosol]. Hypoxanthine Transport, encoded by OI9_RS06180 or OI9_RS17265.
- H+ [extracellular space] + L-isoleucine [extracellular space] <-> H+ [cytosol] + L-isoleucine [cytosol]. L-isoleucine reversible transport via proton symport, encoded by OI9_RS11525 or OI9_RS14310.
- L-isoleucine [extracellular space] + Sodium [extracellular space] -> L-isoleucine [cytosol] + Sodium [cytosol]. Transport of L-Isoleucine  via Sodium Symport, encoded by 1138898.3.1644_27.peg.
- H+ [extracellular space] + Lactulose [extracellular space] <-> H+ [cytosol] + Lactulose [cytosol]. Lactulose transport via proton symport, no gene assigned.
- Lactose [extracellular space] + Phosphoenolpyruvate [cytosol] -> Lactose 6-phosphate [cytosol] + Pyruvate [cytosol]. Lactose transport via PEP:Pyr PTS (EC 2.8.3.1), encoded by (OI9_RS15380 or OI9_RS15345 or OI9_RS13735) or (OI9_RS15350 or OI9_RS13730 or OI9_RS15390) or (OI9_RS13735 or OI9_RS15345 or OI9_RS15380).
- H+ [extracellular space] + L-leucine [extracellular space] <-> H+ [cytosol] + L-leucine [cytosol]. L-leucine reversible transport via proton symport, encoded by OI9_RS14310 or OI9_RS11525.
- L-leucine [extracellular space] + Sodium [extracellular space] -> L-leucine [cytosol] + Sodium [cytosol]. Transport of L-Leucine via Sodium Symport, encoded by 1138898.3.1644_27.peg.
- H+ [extracellular space] + L-lysine [extracellular space] <-> H+ [cytosol] + L-lysine [cytosol]. L-lysine reversible transport via proton symport, encoded by 1138898.3.1647_28.peg or 1138898.3.1648_23_24.peg or 1138898.3.1648_23_24.peg.
- H+ [extracellular space] + L-lactate [extracellular space] <-> H+ [cytosol] + L-lactate [cytosol]. L-Lactate Reversible Transport via Proton Symport, no gene assigned.
- ATP [cytosol] + H2O [cytosol] + Maltohexaose [extracellular space] -> ADP [cytosol] + H+ [cytosol] + Maltohexaose [cytosol] + phosphate [cytosol]. maltohexaose transport via ABC system, encoded by (OI9_RS19375 or OI9_RS09355 or OI9_RS19380) or (OI9_RS15160 or OI9_RS09350) or OI9_RS09360.
- ATP [cytosol] + H2O [cytosol] + maltotriose [extracellular space] -> ADP [cytosol] + H+ [cytosol] + maltotriose [cytosol] + phosphate [cytosol]. Maltotriose transport via ABC system (EC 3.6.3), encoded by unknown gene and (OI9_RS09350 or OI9_RS15160) and (OI9_RS19380 or OI9_RS09355 or OI9_RS19375) and OI9_RS09360.
- ATP [cytosol] + H2O [cytosol] + Maltose [extracellular space] -> ADP [cytosol] + H+ [cytosol] + Maltose [cytosol] + phosphate [cytosol]. maltose transport via ABC system (EC 3.6.3.19), encoded by (OI9_RS18350 and OI9_RS18340 and OI9_RS18345) or OI9_RS18705 or (OI9_RS09360 and (OI9_RS19380 or OI9_RS09355 or OI9_RS19375) and (OI9_RS09350 or OI9_RS15160)).
- Maltose [extracellular space] + Phosphoenolpyruvate [cytosol] -> Maltose 6-phosphate [cytosol] + Pyruvate [cytosol]. maltose transport via PEP:Pyr PTS, encoded by (OI9_RS17530 or OI9_RS17065) and OI9_RS06350 and unknown gene and (OI9_RS17530 or OI9_RS17065).
- ATP [cytosol] + H2O [cytosol] + mannotriose (beta-1,4) [extracellular space] -> ADP [cytosol] + H+ [cytosol] + mannotriose (beta-1,4) [cytosol] + phosphate [cytosol]. mannotriose transport via ABC transporter, no gene assigned.
- ATP [cytosol] + H2O [cytosol] + D-Mannose [extracellular space] -> ADP [cytosol] + H+ [cytosol] + D-Mannose [cytosol] + phosphate [cytosol]. mannose transport via ABC transporter, no gene assigned.
- D-Mannose [extracellular space] + Phosphoenolpyruvate [cytosol] -> D-Mannose 6-phosphate [cytosol] + Pyruvate [cytosol]. D-mannose transport via PEP:Pyr PTS, encoded by (OI9_RS06880 or OI9_RS18755) or ((OI9_RS06885 or OI9_RS18750) and (OI9_RS18745 or OI9_RS06895 or OI9_RS06890) and OI9_RS06350 and unknown gene and OI9_RS06890).
- ATP [cytosol] + H2O [cytosol] + L-methionyl-L-alanine [extracellular space] -> ADP [cytosol] + H+ [cytosol] + L-methionyl-L-alanine [cytosol] + phosphate [cytosol]. L-methionyl-L-alanine transport via ABC system, encoded by (OI9_RS14075 or OI9_RS18650) or (OI9_RS14085 or OI9_RS18640) or (OI9_RS18645 or OI9_RS14070) or (OI9_RS14090 or OI9_RS18625).
- ATP [cytosol] + H2O [cytosol] + D-Methionine [extracellular space] -> ADP [cytosol] + H+ [cytosol] + D-Methionine [cytosol] + phosphate [cytosol]. D-methionine transport via ABC system, encoded by unknown gene and (OI9_RS12830 or OI9_RS12595) and (OI9_RS12600 or OI9_RS12835).
- ATP [cytosol] + H2O [cytosol] + L-Methionine Sulfoxide [extracellular space] -> ADP [cytosol] + H+ [cytosol] + L-Methionine Sulfoxide [cytosol] + phosphate [cytosol]. L-methionine S-oxide transport via ABC system, encoded by (OI9_RS12835 or OI9_RS12600) and (OI9_RS12595 or OI9_RS12830) and unknown gene.
- ATP [cytosol] + H2O [cytosol] + L-methionine-R-sulfoxide [extracellular space] -> ADP [cytosol] + H+ [cytosol] + L-methionine-R-sulfoxide [cytosol] + phosphate [cytosol]. L-methionine R-oxide transport via ABC system, encoded by unknown gene and (OI9_RS12595 or OI9_RS12830) and (OI9_RS12835 or OI9_RS12600).
- ATP [cytosol] + H2O [cytosol] + L-methionine [extracellular space] -> ADP [cytosol] + H+ [cytosol] + L-methionine [cytosol] + phosphate [cytosol]. L-methionine transport via ABC system, encoded by 1138898.3.1326_25.peg or 1138898.3.1327_24.peg or 1138898.3.1328_23.peg or 1138898.3.1379_25.peg or 1138898.3.1380_24.peg or 1138898.3.1381_23.peg or 1138898.3.2017_23.peg.
- Menaquinone 8 [cytosol] <-> Menaquinone 8 [extracellular space]. Menaquinone Secretion/ Uptake (Menaquinone 8), no gene assigned.
- D-Mannitol [extracellular space] + Phosphoenolpyruvate [cytosol] -> D-Mannitol 1-phosphate [cytosol] + Pyruvate [cytosol]. mannitol transport via PEP:Pyr PTS, encoded by unknown gene and (OI9_RS15015 or OI9_RS15040) and (OI9_RS15010 or OI9_RS15030 or OI9_RS17430) and OI9_RS06350 and (OI9_RS15040 or OI9_RS15015).
- ATP [cytosol] + H2O [cytosol] + Mn2+ [extracellular space] -> ADP [cytosol] + H+ [cytosol] + Mn2+ [cytosol] + phosphate [cytosol]. manganese transport via ABC system (EC 3.6.3.35), encoded by OI9_RS13155 and unknown gene and OI9_RS13145 and OI9_RS13150.
- H+ [extracellular space] + Mn2+ [extracellular space] -> H+ [cytosol] + Mn2+ [cytosol]. manganese transport in via proton symport, encoded by OI9_RS11605.
- Menaquinone 7 [cytosol] -> Menaquinone 7 [extracellular space]. Menaquinone 7 secretion, no gene assigned.
- ATP [cytosol] + H2O [cytosol] + Nicotinate [extracellular space] -> ADP [cytosol] + H+ [cytosol] + Nicotinate [cytosol] + phosphate [cytosol]. Nicotinic acid transport in via ABC transporter, encoded by 1138898.3.2536.peg.
- H+ [extracellular space] + Sodium [cytosol] <-> H+ [cytosol] + Sodium [extracellular space]. Sodium Proton Antiporter (H:Na Is 1:1), encoded by (OI9_RS09445 or OI9_RS07845) or (unknown gene and (OI9_RS07845 or OI9_RS09445)).
- Ammonium [extracellular space] <-> Ammonium [cytosol]. Transport of Ammonium ion (EC 3.2.1.18), no gene assigned.
- O2 [extracellular space] -> O2 [cytosol]. O2 transport in via diffusion, no gene assigned.
- ATP [cytosol] + H2O [cytosol] + Lead [cytosol] -> ADP [cytosol] + H+ [cytosol] + Lead [extracellular space] + phosphate [cytosol]. Lead (Pb+2) ABC transporter, encoded by OI9_RS08500 or OI9_RS06210 or OI9_RS11360 or OI9_RS11335 or OI9_RS18110 or OI9_RS11365.
- ATP [cytosol] + H2O [cytosol] + phosphate [extracellular space] -> ADP [cytosol] + H+ [cytosol] + 2 phosphate [cytosol]. phosphate transport via ABC system (EC 3.6.3.27), encoded by OI9_RS11715 and OI9_RS11720 and (OI9_RS11705 or OI9_RS11710) and (OI9_RS11220 or OI9_RS11725).
- ATP [cytosol] + H2O [cytosol] + (R)-Pantothenate [extracellular space] -> ADP [cytosol] + H+ [cytosol] + phosphate [cytosol] + (R)-Pantothenate [cytosol]. Pantothenate transport via ECF transporter, encoded by 1138898.3.1277.peg or 1138898.3.561.peg.
- ATP [cytosol] + H2O [cytosol] + L-proline [extracellular space] -> ADP [cytosol] + H+ [cytosol] + phosphate [cytosol] + L-proline [cytosol]. L-proline transport via ABC system, encoded by OI9_RS08065 or OI9_RS08060.
- ATP [cytosol] + H2O [cytosol] + Putrescine [extracellular space] -> ADP [cytosol] + H+ [cytosol] + phosphate [cytosol] + Putrescine [cytosol]. Putrescine-ABC transport (EC 3.6.3.31), encoded by OI9_RS12320 and OI9_RS12315 and unknown gene and OI9_RS12310 and unknown gene and OI9_RS12325 and unknown gene.
- ATP [cytosol] + H2O [cytosol] + Ubiquinone-8 [extracellular space] -> ADP [cytosol] + H+ [cytosol] + phosphate [cytosol] + Ubiquinone-8 [cytosol]. Ubiquinone-8 uptake via ABC transporter, no gene assigned.
- H+ [extracellular space] + Riboflavin [extracellular space] <-> H+ [cytosol] + Riboflavin [cytosol]. riboflavin transport in via proton symport reversible, encoded by OI9_RS07745.
- ATP [cytosol] + H2O [cytosol] + Riboflavin [extracellular space] -> ADP [cytosol] + H+ [cytosol] + phosphate [cytosol] + Riboflavin [cytosol]. Riboflavin Transport (ATP Dependent), encoded by 1138898.3.319.peg.
- Phosphoenolpyruvate [cytosol] + Salicin [extracellular space] -> Pyruvate [cytosol] + Salicin 6-phosphate [cytosol]. salicin transport via PEP:Pyr PTS, encoded by (OI9_RS11580 or OI9_RS12705) and unknown gene and OI9_RS06350 and (OI9_RS11580 or OI9_RS12705) and (OI9_RS11580 or OI9_RS12705).
- Phosphoenolpyruvate [cytosol] + D-glucitol [extracellular space] -> Pyruvate [cytosol] + D-Sorbitol 6-phosphate [cytosol]. D sorbitol transport via PEPPyr PTS, encoded by (OI9_RS09720 or OI9_RS15090) and unknown gene and OI9_RS06350 and OI9_RS09725 and OI9_RS09730.
- H+ [extracellular space] + L-serine [extracellular space] <-> H+ [cytosol] + L-serine [cytosol]. L-serine reversible transport via proton symport, encoded by OI9_RS14320.
- ATP [cytosol] + H2O [cytosol] + Siroheme [extracellular space] -> ADP [cytosol] + H+ [cytosol] + phosphate [cytosol] + Siroheme [cytosol]. Siroheme transport via ABC system, no gene assigned.
- H+ [extracellular space] + sulfate [extracellular space] <-> H+ [cytosol] + sulfate [cytosol]. sulfate transport in via proton symport, encoded by OI9_RS06925.
- ATP [cytosol] + H2O [cytosol] + Spermidine [extracellular space] -> ADP [cytosol] + H+ [cytosol] + phosphate [cytosol] + Spermidine [cytosol]. spermidine transport via ABC system (EC 3.6.3.31), encoded by unknown genes and OI9_RS12325 and OI9_RS12315 and unknown gene and OI9_RS12310 and OI9_RS12320.
- H+ [extracellular space] + Succinate [extracellular space] <-> H+ [cytosol] + Succinate [cytosol]. succinate transport via proton symport, no gene assigned.
- Phosphoenolpyruvate [cytosol] + Sucrose [extracellular space] -> Pyruvate [cytosol] + Sucrose 6-phosphate [cytosol]. sucrose transport via PEP:Pyr PTS (EC 2.7.1.69), encoded by (OI9_RS17865 or OI9_RS12535) and (OI9_RS12535 or OI9_RS17865) and OI9_RS06350 and unknown gene.
- ATP [cytosol] + H2O [cytosol] + Thiamin [extracellular space] -> ADP [cytosol] + H+ [cytosol] + phosphate [cytosol] + Thiamin [cytosol]. thiamine transport via ABC system, encoded by 1138898.3.387_24.peg or 1138898.3.388_23.peg or 1138898.3.389_25.peg.
- H+ [extracellular space] + L-threonine [extracellular space] <-> H+ [cytosol] + L-threonine [cytosol]. L-threonine reversible transport via proton symport, no gene assigned.
- Phosphoenolpyruvate [cytosol] + Trehalose [extracellular space] -> Pyruvate [cytosol] + alpha,alpha-Trehalose 6-phosphate [cytosol]. trehalose transport via PEP:Pyr PTS (EC 2.7.1.69), encoded by OI9_RS06350 and OI9_RS14265 and OI9_RS14265 and unknown gene.
- H+ [extracellular space] + L-tryptophan [extracellular space] <-> H+ [cytosol] + L-tryptophan [cytosol]. L-tryptophan reversible transport via proton symport, no gene assigned.
- H+ [extracellular space] + Tyramine [extracellular space] <-> H+ [cytosol] + Tyramine [cytosol]. Tyramine transport in via proton symport reversible, no gene assigned.
- H+ [extracellular space] + L-tyrosine [extracellular space] <-> H+ [cytosol] + L-tyrosine [cytosol]. L-tyrosine reversible transport via proton symport, encoded by 1138898.3.2216.peg.
- H+ [extracellular space] + uracil [extracellular space] -> H+ [cytosol] + uracil [cytosol]. uracil transport in via proton symport, encoded by OI9_RS08980.
- H+ [extracellular space] + L-valine [extracellular space] <-> H+ [cytosol] + L-valine [cytosol]. L-valine reversible transport via proton symport, encoded by OI9_RS14310 or OI9_RS11525.
- Sodium [extracellular space] + L-valine [extracellular space] -> Sodium [cytosol] + L-valine [cytosol]. L-Valine Transport in via Sodium Symport, encoded by 1138898.3.1644_27.peg.
- H+ [extracellular space] + Xanthine [extracellular space] -> H+ [cytosol] + Xanthine [cytosol]. xanthine transport in via proton symport, encoded by 1138898.3.421.peg.
- Chloride [extracellular space] <-> Chloride [cytosol]. Major Facilitator(MFS) TCDB:2.A.1.14.6, encoded by OI9_RS11250.
- 7-Aminoclonazepam [extracellular space] <-> 7-Aminoclonazepam [cytosol]. 7-Aminoclonazepam transport, reversible, hypothetical reaction, no gene assigned.
- 7-Amino Nitrozepam [extracellular space] <-> 7-Amino Nitrozepam [cytosol]. 7-Amino Nitrozepam transport, reversible, hypothetical reaction, no gene assigned.
- Chloramphenicol [extracellular space] <-> Chloramphenicol [cytosol]. Chloramphenicol transport, reversible, hypothetical reaction, no gene assigned.
- Clonazepam [extracellular space] <-> Clonazepam [cytosol]. Clonazepam transport, reversible, hypothetical reaction, no gene assigned.
- 1,4-Dihydroxy-2-naphthoate [extracellular space] <-> 1,4-Dihydroxy-2-naphthoate [cytosol]. Transport of 1,4-Dihydroxy-2-naphthoate, hypothetical reaction, no gene assigned.
- Nitrosochloramphenicol [extracellular space] <-> Nitrosochloramphenicol [cytosol]. Nitrosochloramphenicol transport, reversible, hypothetical reaction, no gene assigned.
- Nitrazepam, Benzalin, Neozepam [extracellular space] <-> Nitrazepam, Benzalin, Neozepam [cytosol]. Nitrazepam transport, reversible, hypothetical reaction, no gene assigned.
- ATP [cytosol] + Cu2+ [extracellular space] + H2O [cytosol] -> ADP [cytosol] + Cu2+ [cytosol] + H+ [cytosol] + phosphate [cytosol]. Copper transport via ABC system (EC 3.6.3.4), encoded by OI9_RS18110 or OI9_RS11365 or OI9_RS11335 or OI9_RS11360 or OI9_RS08500 or OI9_RS06210.
- ATP [cytosol] + Cu2+ [cytosol] + H2O [cytosol] -> ADP [cytosol] + Cu2+ [extracellular space] + H+ [cytosol] + phosphate [cytosol]. Copper export via ATPase (EC 3.6.3, 3.6.3.4), encoded by OI9_RS08500 or OI9_RS06210 or OI9_RS11360 or OI9_RS11335 or OI9_RS18110 or OI9_RS11365.
- ATP [cytosol] + Folate [cytosol] + H2O [cytosol] -> ADP [cytosol] + Folate [extracellular space] + H+ [cytosol] + phosphate [cytosol]. Folate Transport by ABCa11, encoded by 1138898.3.1577_27.peg or 1138898.3.1578_27.peg or 1138898.3.1579_26.peg or 1138898.3.2539_25.peg or 1138898.3.351_25.peg.
- Folate [extracellular space] + H+ [extracellular space] <-> Folate [cytosol] + H+ [cytosol]. Folate Transport via Proton Symport, no gene assigned.
- ATP [cytosol] + H2O [cytosol] + magnesium [extracellular space] -> ADP [cytosol] + H+ [cytosol] + magnesium [cytosol] + phosphate [cytosol]. magnesium transport via ABC system (EC 3.6.3.2), no gene assigned.
- magnesium [cytosol] <-> magnesium [extracellular space]. magnesium transport in/out via permease (no H+), encoded by OI9_RS06810.
- ATP [cytosol] + H2O [cytosol] + D-ribose [cytosol] -> ADP [cytosol] + H+ [cytosol] + phosphate [cytosol] + D-ribose [extracellular space]. D-ribose transport out via ABC system, encoded by unknown gene and OI9_RS16910 and unknown genes.
- ATP [cytosol] + H2O [cytosol] + D-ribose [extracellular space] -> ADP [cytosol] + H+ [cytosol] + phosphate [cytosol] + D-ribose [cytosol]. D-ribose transport via ABC system (EC 3.6.3.17), encoded by unknown gene and OI9_RS16910 and unknown genes.